Retinol metabolism in Geobacillus thermoglucosidasius (strain C56-YS93)
Subsystem of Path2Models BMID000000141669, a genome-scale metabolic model of Geobacillus thermoglucosidasius (strain C56-YS93). It holds 3 reactions and 5 genes.
The model assigns no subsystems; reactions are grouped by the KEGG pathway of their KEGG reaction, so a group may be only a fragment of its pathway. Arrows are two-way because the pipeline did not curate directions.

reaction | equation | compartment | EC | gene rule | PMID
MNXR4592_i: retinol:NAD+ oxidoreductase | H(+) + NADH(2-) + retinal ⇌ all-trans-retinol + NAD(+) | intracellular | 1.1.1.1, 1.1.1.105 | Geoth_3108 or Geoth_3823 | -
MNXR4593_i: retinol: NADP+ oxidoreductase | H(+) + retinal + NADPH ⇌ all-trans-retinol + NADP(+) | intracellular | 1.1.1.-, 1.1.1.105, 1.1.1.300 | Geoth_3108 or Geoth_3823 | -
MNXR6164_i: retinyl-palmitate palmitohydrolase | H2O + all-trans-retinyl palmitate ⇌ H(+) + palmitate + all-trans-retinol | intracellular | 3.1.1.-, 3.1.1.1, 3.1.1.13, 3.1.1.21, 3.1.1.3, 3.1.1.64 | MetaCyc_GHH3_3112_MONOMER or MetaCyc_GHH3_3799_MONOMER or MetaCyc_GHH3_467_MONOMER | -